Oscillatoria-nigro-viridis (paromita98/RECONSTRUCTION-OF-GENOME-SCALE-METABOLIC-MODEL): sucrose degradation III (sucrose invertase)
Organism: an organism or community that the file does not name
12 reactions and 2 genes.

1. sucrose glucohydrolase (rxn00575_c0), EC 3.2.1.20
   H2O + Sucrose => D-Glucose + D-Fructose  (cytosol)
   Genes: NC_019729_1_2926760_2928193

2. ATP:D-glucose 6-phosphotransferase (rxn00216_c0), EC 2.7.1.1, 2.7.1.2
   D-Glucose + ATP => H+ + ADP + D-glucose-6-phosphate  (cytosol)

3. D-glucose-6-phosphate aldose-ketose-isomerase (rxn00558_c0), EC 5.3.1.9
   D-glucose-6-phosphate <=> D-fructose-6-phosphate  (cytosol)
   Genes: NC_019729_1_5842249_5843790

4. beta-D-Glucose 6-phosphate ketol-isomerase (rxn02380_c0), EC 5.3.1.9
   beta-D-Glucose 6-phosphate <=> D-fructose-6-phosphate  (cytosol)
   Genes: NC_019729_1_5842249_5843790

5. alpha-D-Glucose 6-phosphate ketol-isomerase (rxn01977_c0), EC 5.3.1.9
   D-glucose-6-phosphate <=> beta-D-Glucose 6-phosphate  (cytosol)
   Genes: NC_019729_1_5842249_5843790

6. ATP:D-fructose 6-phosphotransferase (rxn00547_c0), EC 2.7.1.4
   ATP + D-Fructose => H+ + ADP + D-fructose-6-phosphate  (cytosol)

7. ATP:D-fructose 6-phosphotransferase (rxn15081_c0), EC 2.7.1.4
   ATP + D-Fructose => H+ + ADP + 6-O-phosphonato-beta-D-fructofuranose  (cytosol)

8. alpha-D-Glucose 6-phosphate ketol-isomerase (rxn15364_c0), EC 5.3.1.9
   6-O-phosphonato-alpha-D-glucopyranose <=> 6-O-phosphonato-beta-D-fructofuranose  (cytosol)
   Genes: NC_019729_1_5842249_5843790

9. ATP:beta-D-glucose 6-phosphotransferase (rxn01169_c0), EC 2.7.1.1, 2.7.1.2
   ATP + beta-D-Glucose => H+ + ADP + beta-D-Glucose 6-phosphate  (cytosol)

10. sucrose alpha-glucohydrolase (rxn15069_c0), EC 3.2.1.26, 3.2.1.48
   H2O + Sucrose => ALPHA-D-GLUCOSE + FRUCTOSE  (cytosol)

11. ATP:alpha-D-glucose 6-phosphotransferase (rxn15249_c0), EC 2.7.1.1, 2.7.1.2
   ATP + ALPHA-D-GLUCOSE => H+ + ADP + 6-O-phosphonato-alpha-D-glucopyranose  (cytosol)

12. ATP:D-fructose 6-phosphotransferase (rxn15435_c0), EC 2.7.1.4
   ATP + FRUCTOSE => H+ + ADP + 6-O-phosphonato-beta-D-fructofuranose  (cytosol)